One subsystem of ecModel_batch_curated (Yeast-Species-GEMs, ec_yHMPu5000034710_Kluyveromyces_dobzhanskii_GEM), a genome-scale metabolic model of an organism that the file does not name: 67 reactions and 30 genes.

- L-glycine [mitochondrion] + NAD [mitochondrion] + THF [mitochondrion] + 3.0899e-07 prot_A0A0A8L2H2 [cytoplasm] + 3.0899e-07 prot_A0A0A8L4J6 [cytoplasm] + 3.0899e-07 prot_A0A0A8L6L8 [cytoplasm] + 3.0899e-07 prot_A0A0A8L8C1 [cytoplasm] => 5,10-methylenetetrahydrofolate [mitochondrion] + ammonium [mitochondrion] + carbon dioxide [mitochondrion] + NADH [mitochondrion]. glycine cleavage system (No1), encoded by A0A0A8L8C1_9SACH and A0A0A8L2H2_9SACH and A0A0A8L4J6_9SACH and A0A0A8L6L8_9SACH.
- isocitrate + NADP(+) => pmet_r_0661 in the peroxisome. isocitrate dehydrogenase (NADP+), peroxisomal (arm), encoded by A0A0A8L1Q0_9SACH or A0A0A8LCA9_9SACH.
- 4.7646e-06 prot_A0A0A8L1Q0 [cytoplasm] + pmet_r_0661 [peroxisome] => 2-oxoglutarate [peroxisome] + carbon dioxide [peroxisome] + NADPH [peroxisome]. isocitrate dehydrogenase (NADP+), peroxisomal (No1), encoded by A0A0A8L1Q0_9SACH.
- 4.7646e-06 prot_A0A0A8LCA9 [cytoplasm] + pmet_r_0661 [peroxisome] => 2-oxoglutarate [peroxisome] + carbon dioxide [peroxisome] + NADPH [peroxisome]. isocitrate dehydrogenase (NADP+), peroxisomal (No2), encoded by A0A0A8LCA9_9SACH.
- ATP + bicarbonate + pyruvate + 4.6296e-06 prot_A0A0A8L460 => ADP + H+ + oxaloacetate + phosphate in the cytoplasm. pyruvate carboxylase (No1), encoded by A0A0A8L460_9SACH.
- ATP + oxaloacetate => ADP + carbon dioxide + phosphoenolpyruvate in the cytoplasm. phosphoenolpyruvate carboxykinase (EC 4.1.1.49), encoded by A0A0A8L0L8_9SACH.
- H+ + NADH + oxaloacetate => (S)-malate + NAD in the cytoplasm. malate dehydrogenase, cytoplasmic (reversible) (EC 1.1.1.37), encoded by A0A0A8L6J8_9SACH.
- (S)-malate + NAD => H+ + NADH + oxaloacetate in the cytoplasm. malate dehydrogenase, cytoplasmic (EC 1.1.1.37), encoded by A0A0A8L6J8_9SACH.
- (S)-malate => fumarate + H2O in the cytoplasm. fumarase, cytoplasmic (reversible) (EC 4.2.1.2), encoded by A0A0A8L308_9SACH.
- fumarate + H2O => (S)-malate in the cytoplasm. fumarase, cytoplasmic (EC 4.2.1.2), encoded by A0A0A8L308_9SACH.
- coenzyme A [mitochondrion] + NAD [mitochondrion] + pyruvate [mitochondrion] + 3.9739e-06 prot_A0A0A8L4J6 [cytoplasm] + 3.9739e-06 prot_A0A0A8L6W0 [cytoplasm] + 3.9739e-06 prot_A0A0A8LA70 [cytoplasm] + 3.9739e-06 prot_A0A0A8LAE2 [cytoplasm] + 3.9739e-06 prot_A0A0A8LBQ6 [cytoplasm] => acetyl-CoA [mitochondrion] + carbon dioxide [mitochondrion] + NADH [mitochondrion]. pyruvate dehydrogenase (No1), encoded by A0A0A8LA70_9SACH and A0A0A8LAE2_9SACH and A0A0A8L4J6_9SACH and A0A0A8L6W0_9SACH and A0A0A8LBQ6_9SACH.
- acetyl-CoA + H2O + oxaloacetate => citrate + coenzyme A + H+ in the mitochondrion. citrate synthase (EC 2.3.3.1), encoded by A0A0A8L982_9SACH or A0A0A8L338_9SACH.
- citrate => pmet_r_0302 in the mitochondrion. citrate to cis-aconitate(3-) (arm), encoded by A0A0A8L506_9SACH or A0A0A8L3X5_9SACH.
- 1.382e-10 prot_A0A0A8L506 [cytoplasm] + pmet_r_0302 [mitochondrion] => cis-aconitate [mitochondrion] + H2O [mitochondrion]. citrate to cis-aconitate(3-) (No1), encoded by A0A0A8L506_9SACH.
- cis-aconitate + H2O => pmet_r_0280 in the mitochondrion. cis-aconitate(3-) to isocitrate (arm), encoded by A0A0A8L506_9SACH or A0A0A8L3X5_9SACH.
- pmet_r_0280 [mitochondrion] + 1.382e-10 prot_A0A0A8L506 [cytoplasm] => isocitrate [mitochondrion]. cis-aconitate(3-) to isocitrate (No1), encoded by A0A0A8L506_9SACH.
- isocitrate + NAD => 2-oxoglutarate + carbon dioxide + NADH in the mitochondrion. isocitrate dehydrogenase (NAD+) (EC 1.1.1.41), encoded by A0A0A8LBA4_9SACH and A0A0A8L7Q3_9SACH.
- 2-oxoglutarate [mitochondrion] + H+ [mitochondrion] + lipoamide [mitochondrion] + 4.2801e-07 prot_A0A0A8L4J6 [cytoplasm] + 4.2801e-07 prot_A0A0A8L705 [cytoplasm] + 4.2801e-07 prot_A0A0A8LBC2 [cytoplasm] => carbon dioxide [mitochondrion] + S(8)-succinyldihydrolipoamide [mitochondrion]. oxoglutarate dehydrogenase (lipoamide) (No1), encoded by A0A0A8L705_9SACH and A0A0A8L4J6_9SACH and A0A0A8LBC2_9SACH.
- coenzyme A [mitochondrion] + S(8)-succinyldihydrolipoamide [mitochondrion] + 3.0899e-07 prot_A0A0A8L4J6 [cytoplasm] + 3.0899e-07 prot_A0A0A8L705 [cytoplasm] + 3.0899e-07 prot_A0A0A8LBC2 [cytoplasm] => dihydrolipoamide [mitochondrion] + succinyl-CoA [mitochondrion]. oxoglutarate dehydrogenase (dihydrolipoamide S-succinyltransferase) (No1), encoded by A0A0A8L705_9SACH and A0A0A8L4J6_9SACH and A0A0A8LBC2_9SACH.
- dihydrolipoamide + NAD => pmet_r_0505 in the mitochondrion. glycine-cleavage complex (lipoamide) (arm), encoded by (A0A0A8L8C1_9SACH and A0A0A8L2H2_9SACH and A0A0A8L4J6_9SACH and A0A0A8L6L8_9SACH) or (A0A0A8L705_9SACH and A0A0A8L4J6_9SACH and A0A0A8LBC2_9SACH).
- 3.0899e-07 prot_A0A0A8L2H2 [cytoplasm] + 3.0899e-07 prot_A0A0A8L4J6 [cytoplasm] + 3.0899e-07 prot_A0A0A8L6L8 [cytoplasm] + 3.0899e-07 prot_A0A0A8L8C1 [cytoplasm] + pmet_r_0505 [mitochondrion] => H+ [mitochondrion] + lipoamide [mitochondrion] + NADH [mitochondrion]. glycine-cleavage complex (lipoamide) (No1), encoded by A0A0A8L8C1_9SACH and A0A0A8L2H2_9SACH and A0A0A8L4J6_9SACH and A0A0A8L6L8_9SACH.
- H+ [mitochondrion] + L-glycine [mitochondrion] + lipoamide [mitochondrion] + 4.2801e-07 prot_A0A0A8L2H2 [cytoplasm] + 4.2801e-07 prot_A0A0A8L4J6 [cytoplasm] + 4.2801e-07 prot_A0A0A8L6L8 [cytoplasm] + 4.2801e-07 prot_A0A0A8L8C1 [cytoplasm] => carbon dioxide [mitochondrion] + S(8)-aminomethyldihydrolipoamide [mitochondrion]. glycine-cleavage complex (lipoamide) (No1), encoded by A0A0A8L8C1_9SACH and A0A0A8L2H2_9SACH and A0A0A8L4J6_9SACH and A0A0A8L6L8_9SACH.
- S(8)-aminomethyldihydrolipoamide [mitochondrion] + THF [mitochondrion] + 3.0899e-07 prot_A0A0A8L2H2 [cytoplasm] + 3.0899e-07 prot_A0A0A8L4J6 [cytoplasm] + 3.0899e-07 prot_A0A0A8L6L8 [cytoplasm] + 3.0899e-07 prot_A0A0A8L8C1 [cytoplasm] => 5,10-methylenetetrahydrofolate [mitochondrion] + ammonium [mitochondrion] + dihydrolipoamide [mitochondrion]. glycine-cleavage system (lipoamide) (No1), encoded by A0A0A8L8C1_9SACH and A0A0A8L2H2_9SACH and A0A0A8L4J6_9SACH and A0A0A8L6L8_9SACH.
- 3.0899e-07 prot_A0A0A8L4J6 [cytoplasm] + pmet_r_0505 [mitochondrion] + 3.0899e-07 prot_A0A0A8L705 [cytoplasm] + 3.0899e-07 prot_A0A0A8LBC2 [cytoplasm] => H+ [mitochondrion] + lipoamide [mitochondrion] + NADH [mitochondrion]. glycine-cleavage complex (lipoamide) (No2), encoded by A0A0A8L705_9SACH and A0A0A8L4J6_9SACH and A0A0A8LBC2_9SACH.
- ADP [mitochondrion] + phosphate [mitochondrion] + succinyl-CoA [mitochondrion] + 1.382e-06 prot_A0A0A8L7Q7 [cytoplasm] + 1.382e-06 prot_A0A0A8LAN3 [cytoplasm] => ATP [mitochondrion] + coenzyme A [mitochondrion] + succinate [mitochondrion]. succinate-CoA ligase (ADP-forming) (No1), encoded by A0A0A8LAN3_9SACH and A0A0A8L7Q7_9SACH.
- succinate [mitochondrion] + ubiquinone-6 [mitochondrion] + 1.6633e-06 prot_A0A0A8L3X2 [cytoplasm] + 1.6633e-06 prot_A0A0A8L559 [cytoplasm] + 1.6633e-06 prot_A0A0A8L5G6 [cytoplasm] + 1.6633e-06 prot_A0A0A8LCR6 [cytoplasm] => fumarate [mitochondrion] + ubiquinol-6 [mitochondrion]. succinate dehydrogenase (ubiquinone-6) (No1), encoded by A0A0A8L559_9SACH and A0A0A8L3X2_9SACH and A0A0A8LCR6_9SACH and A0A0A8L5G6_9SACH.
- fumarate + H2O => (S)-malate in the mitochondrion. fumarase (EC 4.2.1.2), encoded by A0A0A8L308_9SACH.
- (S)-malate => fumarate + H2O in the mitochondrion. fumarase (reversible) (EC 4.2.1.2), encoded by A0A0A8L308_9SACH.
- fumarate [mitochondrion] + ubiquinol-6 [mitochondrion] + 4.6296e-06 prot_A0A0A8L3X2 [cytoplasm] + 4.6296e-06 prot_A0A0A8L559 [cytoplasm] + 4.6296e-06 prot_A0A0A8L5G6 [cytoplasm] + 4.6296e-06 prot_A0A0A8LCR6 [cytoplasm] => succinate [mitochondrion] + ubiquinone-6 [mitochondrion]. succinate dehydrogenase (ubiquinone-6) (reversible) (No1), encoded by A0A0A8L559_9SACH and A0A0A8L3X2_9SACH and A0A0A8LCR6_9SACH and A0A0A8L5G6_9SACH.
- (S)-malate [mitochondrion] + NAD [mitochondrion] + 1.5432e-05 prot_A0A0A8LDR8 [cytoplasm] => H+ [mitochondrion] + NADH [mitochondrion] + oxaloacetate [mitochondrion]. malate dehydrogenase (No1), encoded by A0A0A8LDR8_9SACH.
- H2O + oxaloacetate + propionyl-CoA => 2-methylcitrate + coenzyme A + H+ in the mitochondrion. 2-methylcitrate synthase (EC 2.3.3.1), encoded by A0A0A8L338_9SACH.
- H+ [mitochondrion] + NADH [mitochondrion] + oxaloacetate [mitochondrion] + 6.101e-08 prot_A0A0A8LDR8 [cytoplasm] => (S)-malate [mitochondrion] + NAD [mitochondrion]. malate dehydrogenase (reversible) (No1), encoded by A0A0A8LDR8_9SACH.
- isocitrate + NADP(+) => pmet_r_2131 in the mitochondrion. isocitrate dehydrogenase (arm), encoded by A0A0A8L1Q0_9SACH or A0A0A8LCA9_9SACH.
- 4.7646e-06 prot_A0A0A8L1Q0 [cytoplasm] + pmet_r_2131 [mitochondrion] => 2-oxoglutarate [mitochondrion] + carbon dioxide [mitochondrion] + NADPH [mitochondrion]. isocitrate dehydrogenase (No1), encoded by A0A0A8L1Q0_9SACH.
- 4.7646e-06 prot_A0A0A8LCA9 [cytoplasm] + pmet_r_2131 [mitochondrion] => 2-oxoglutarate [mitochondrion] + carbon dioxide [mitochondrion] + NADPH [mitochondrion]. isocitrate dehydrogenase (No2), encoded by A0A0A8LCA9_9SACH.
- isocitrate => pmet_r_0280_REV in the mitochondrion. cis-aconitate(3-) to isocitrate (reversible) (arm), encoded by A0A0A8L506_9SACH or A0A0A8L3X5_9SACH.
- 1.382e-10 prot_A0A0A8L506 [cytoplasm] + pmet_r_0280_REV [mitochondrion] => cis-aconitate [mitochondrion] + H2O [mitochondrion]. cis-aconitate(3-) to isocitrate (reversible) (No1), encoded by A0A0A8L506_9SACH.
- cis-aconitate + H2O => pmet_r_0302_REV in the mitochondrion. citrate to cis-aconitate(3-) (reversible) (arm), encoded by A0A0A8L506_9SACH or A0A0A8L3X5_9SACH.
- 1.382e-10 prot_A0A0A8L506 [cytoplasm] + pmet_r_0302_REV [mitochondrion] => citrate [mitochondrion]. citrate to cis-aconitate(3-) (reversible) (No1), encoded by A0A0A8L506_9SACH.
- 1.382e-10 prot_A0A0A8L3X5 [cytoplasm] + pmet_r_0302_REV [mitochondrion] => citrate [mitochondrion]. citrate to cis-aconitate(3-) (reversible) (No2), encoded by A0A0A8L3X5_9SACH.
- 1.382e-10 prot_A0A0A8L3X5 [cytoplasm] + pmet_r_0280_REV [mitochondrion] => cis-aconitate [mitochondrion] + H2O [mitochondrion]. cis-aconitate(3-) to isocitrate (reversible) (No2), encoded by A0A0A8L3X5_9SACH.
- pmet_r_0280 [mitochondrion] + 1.382e-10 prot_A0A0A8L3X5 [cytoplasm] => isocitrate [mitochondrion]. cis-aconitate(3-) to isocitrate (No2), encoded by A0A0A8L3X5_9SACH.
- 1.382e-10 prot_A0A0A8L3X5 [cytoplasm] + pmet_r_0302 [mitochondrion] => cis-aconitate [mitochondrion] + H2O [mitochondrion]. citrate to cis-aconitate(3-) (No2), encoded by A0A0A8L3X5_9SACH.
- 5,10-methenyl-THF [mitochondrion] + H2O [mitochondrion] + 3.0899e-07 prot_A0A0A8L2H2 [cytoplasm] + 3.0899e-07 prot_A0A0A8L4J6 [cytoplasm] + 3.0899e-07 prot_A0A0A8L6L8 [cytoplasm] + 3.0899e-07 prot_A0A0A8L8C1 [cytoplasm] => 5-formyltetrahydrofolic acid [mitochondrion] + H+ [mitochondrion]. tetrahydrofolate aminomethyltransferase (No1), encoded by A0A0A8L8C1_9SACH and A0A0A8L2H2_9SACH and A0A0A8L4J6_9SACH and A0A0A8L6L8_9SACH.
- acetyl-CoA + H2O + oxaloacetate => citrate + coenzyme A + H+ in the peroxisome. citrate synthase, peroxisomal (EC 2.3.3.16), encoded by A0A0A8L982_9SACH.
- citrate => pmet_r_0303 in the cytoplasm. citrate to cis-aconitate(3-), cytoplasmic (arm), encoded by A0A0A8L506_9SACH or A0A0A8L3X5_9SACH.
- 1.382e-10 prot_A0A0A8L506 + pmet_r_0303 => cis-aconitate + H2O in the cytoplasm. citrate to cis-aconitate(3-), cytoplasmic (No1), encoded by A0A0A8L506_9SACH.
- cis-aconitate + H2O => pmet_r_2305 in the cytoplasm. cis-aconitate(3-) to isocitrate (arm), encoded by A0A0A8L506_9SACH or A0A0A8L3X5_9SACH.
- 1.382e-10 prot_A0A0A8L506 + pmet_r_2305 => isocitrate in the cytoplasm. cis-aconitate(3-) to isocitrate (No1), encoded by A0A0A8L506_9SACH.
- isocitrate + NADP(+) => pmet_r_0659 in the cytoplasm. isocitrate dehydrogenase (NADP) (arm), encoded by A0A0A8L1Q0_9SACH or A0A0A8LCA9_9SACH.
- pmet_r_0659 + 4.7646e-06 prot_A0A0A8L1Q0 => 2-oxoglutarate + carbon dioxide + NADPH in the cytoplasm. isocitrate dehydrogenase (NADP) (No1), encoded by A0A0A8L1Q0_9SACH.
- pmet_r_0659 + 4.7646e-06 prot_A0A0A8LCA9 => 2-oxoglutarate + carbon dioxide + NADPH in the cytoplasm. isocitrate dehydrogenase (NADP) (No2), encoded by A0A0A8LCA9_9SACH.
- isocitrate => pmet_r_2305_REV in the cytoplasm. cis-aconitate(3-) to isocitrate (reversible) (arm), encoded by A0A0A8L506_9SACH or A0A0A8L3X5_9SACH.
- 1.382e-10 prot_A0A0A8L506 + pmet_r_2305_REV => cis-aconitate + H2O in the cytoplasm. cis-aconitate(3-) to isocitrate (reversible) (No1), encoded by A0A0A8L506_9SACH.
- cis-aconitate + H2O => pmet_r_0303_REV in the cytoplasm. citrate to cis-aconitate(3-), cytoplasmic (reversible) (arm), encoded by A0A0A8L506_9SACH or A0A0A8L3X5_9SACH.
- 1.382e-10 prot_A0A0A8L506 + pmet_r_0303_REV => citrate in the cytoplasm. citrate to cis-aconitate(3-), cytoplasmic (reversible) (No1), encoded by A0A0A8L506_9SACH.
- 1.382e-10 prot_A0A0A8L3X5 + pmet_r_0303_REV => citrate in the cytoplasm. citrate to cis-aconitate(3-), cytoplasmic (reversible) (No2), encoded by A0A0A8L3X5_9SACH.
- 1.382e-10 prot_A0A0A8L3X5 + pmet_r_2305_REV => cis-aconitate + H2O in the cytoplasm. cis-aconitate(3-) to isocitrate (reversible) (No2), encoded by A0A0A8L3X5_9SACH.
- 1.382e-10 prot_A0A0A8L3X5 + pmet_r_2305 => isocitrate in the cytoplasm. cis-aconitate(3-) to isocitrate (No2), encoded by A0A0A8L3X5_9SACH.
- 1.382e-10 prot_A0A0A8L3X5 + pmet_r_0303 => cis-aconitate + H2O in the cytoplasm. citrate to cis-aconitate(3-), cytoplasmic (No2), encoded by A0A0A8L3X5_9SACH.
- H+ [mitochondrion] + L-glycine [mitochondrion] + lipoylprotein [mitochondrion] + 3.0899e-07 prot_A0A0A8L2H2 [cytoplasm] + 3.0899e-07 prot_A0A0A8L4J6 [cytoplasm] + 3.0899e-07 prot_A0A0A8L6L8 [cytoplasm] + 3.0899e-07 prot_A0A0A8L8C1 [cytoplasm] => carbon dioxide [mitochondrion] + S(8)-aminomethyldihydrolipoylprotein [mitochondrion]. glycine-cleavage complex (lipoylprotein) (No1), encoded by A0A0A8L8C1_9SACH and A0A0A8L2H2_9SACH and A0A0A8L4J6_9SACH and A0A0A8L6L8_9SACH.
- S(8)-aminomethyldihydrolipoylprotein [mitochondrion] + THF [mitochondrion] + 3.0899e-07 prot_A0A0A8L2H2 [cytoplasm] + 3.0899e-07 prot_A0A0A8L4J6 [cytoplasm] + 3.0899e-07 prot_A0A0A8L6L8 [cytoplasm] + 3.0899e-07 prot_A0A0A8L8C1 [cytoplasm] => 5,10-methylenetetrahydrofolate [mitochondrion] + ammonium [mitochondrion] + dihydrolipoylprotein [mitochondrion]. glycine-cleavage complex (lipoylprotein) (No1), encoded by A0A0A8L8C1_9SACH and A0A0A8L2H2_9SACH and A0A0A8L4J6_9SACH and A0A0A8L6L8_9SACH.
- dihydrolipoylprotein [mitochondrion] + NAD [mitochondrion] + 3.0899e-07 prot_A0A0A8L2H2 [cytoplasm] + 3.0899e-07 prot_A0A0A8L4J6 [cytoplasm] + 3.0899e-07 prot_A0A0A8L6L8 [cytoplasm] + 3.0899e-07 prot_A0A0A8L8C1 [cytoplasm] => H+ [mitochondrion] + lipoylprotein [mitochondrion] + NADH [mitochondrion]. glycine-cleavage complex (lipoylprotein) (No1), encoded by A0A0A8L8C1_9SACH and A0A0A8L2H2_9SACH and A0A0A8L4J6_9SACH and A0A0A8L6L8_9SACH.
- ATP [mitochondrion] + coenzyme A [mitochondrion] + itaconate [mitochondrion] + 4.7241e-06 prot_A0A0A8L7Q7 [cytoplasm] + 4.7241e-06 prot_A0A0A8LAN3 [cytoplasm] => ADP [mitochondrion] + itaconyl-CoA [mitochondrion] + phosphate [mitochondrion]. itaconate-CoA ligase (ADP-forming) (No1), encoded by A0A0A8LAN3_9SACH and A0A0A8L7Q7_9SACH.
- ADP [mitochondrion] + itaconyl-CoA [mitochondrion] + phosphate [mitochondrion] + 1.2626e-05 prot_A0A0A8L7Q7 [cytoplasm] + 1.2626e-05 prot_A0A0A8LAN3 [cytoplasm] => ATP [mitochondrion] + coenzyme A [mitochondrion] + itaconate [mitochondrion]. itaconate-CoA ligase (ADP-forming) (reversible) (No1), encoded by A0A0A8LAN3_9SACH and A0A0A8L7Q7_9SACH.
- (S)-malate [peroxisome] + NAD [peroxisome] + 1.5432e-05 prot_A0A0A8KZ26 [cytoplasm] => H+ [peroxisome] + NADH [peroxisome] + oxaloacetate [peroxisome]. malate dehydrogenase, peroxisomal (No1), encoded by A0A0A8KZ26_9SACH.
- H+ [peroxisome] + NADH [peroxisome] + oxaloacetate [peroxisome] + 6.101e-08 prot_A0A0A8KZ26 [cytoplasm] => (S)-malate [peroxisome] + NAD [peroxisome]. malate dehydrogenase, peroxisomal (reversible) (No1), encoded by A0A0A8KZ26_9SACH.

Genes: A0A0A8L338_9SACH, A0A0A8L982_9SACH, A0A0A8L308_9SACH, A0A0A8LBA4_9SACH, A0A0A8L7Q3_9SACH, A0A0A8L6J8_9SACH, A0A0A8L0L8_9SACH, A0A0A8L506_9SACH, A0A0A8L3X5_9SACH, A0A0A8L8C1_9SACH, A0A0A8L2H2_9SACH, A0A0A8L4J6_9SACH, A0A0A8L6L8_9SACH, A0A0A8L705_9SACH, A0A0A8LBC2_9SACH, A0A0A8L1Q0_9SACH, A0A0A8LCA9_9SACH, A0A0A8LAN3_9SACH, A0A0A8L7Q7_9SACH, A0A0A8LDR8_9SACH, A0A0A8KZ26_9SACH, A0A0A8L460_9SACH, A0A0A8LA70_9SACH, A0A0A8LAE2_9SACH, A0A0A8L6W0_9SACH, A0A0A8LBQ6_9SACH, A0A0A8L559_9SACH, A0A0A8L3X2_9SACH, A0A0A8LCR6_9SACH, A0A0A8L5G6_9SACH

Subsystem: Citrate cycle (TCA cycle)